Vitamin B12 and protoheme metabolism in an organism or community that the file does not name
Subsystem of SRR9222121.asm1 (Gibbons-Lab/2021_microbiome_course_data), a genome-scale metabolic model of an organism or community that the file does not name. It holds 3 reactions and 3 genes.
The model file names no subsystems; reactions are grouped by the subsystem or pathway that their identifiers have in BiGG, VMH, KEGG or MetaCyc, so a group may be only a fragment of its pathway.

reaction | equation | compartment | EC | gene rule | PMID
GDOCBIK | Adenosyl cobinamide + GTP <=> Adenosyl cobinamide phosphate + GDP + H+ | cytosol | - | k141_868_153 | -
SAMU3 | S-Adenosyl-L-methionine + 7 H+ + Uroporphyrinogen III => S-Adenosyl-L-homocysteine + Precorrin-1 | cytosol | - | k141_1287_5 or k141_1287_7 | -
ALMPC | S-Adenosyl-L-methionine + Precorrin-1 => S-Adenosyl-L-homocysteine + Dihydrosirohydrochlorin + 8 H+ | cytosol | - | k141_1287_5 | -

Genes: k141_1287_5, k141_868_153, k141_1287_7